bsubtilis (hollowjellyfish0405/GEM-Analysis-gapseq-AlphaGEM-Zebrafish): phospholipid remodeling (phosphatidate, yeast)
Organism: an organism or community that the file does not name
17 reactions.

- Acyl-CoA + 2-Acyl-sn-glycerol 3-phosphate -> H+ + CoA + 1,2-diacyl-sn-glycerol 3-phosphate in the cytosol. Acyl-CoA:2-acyl-sn-glycerol-3-phosphate O-acyltransferase (EC 2.3.1.51), no gene assigned. KEGG R02242; MetaNetX MNXR107401.
- H+ + Dodecanoyl-ACP + 1-dodecanoyl-sn-glycerol 3-phosphate -> ACP + 1,2-didodecanoyl-sn-glycerol 3-phosphate in the cytosol. 1-tetradecanoyl-sn-glycerol 3-phosphate O-acyltransferase (n-C12:0) (EC 2.3.1.51), no gene assigned.
- H+ + Myristoyl-ACP + 1-tetradecanoyl-sn-glycerol 3-phosphate <-> ACP + 1,2-ditetradecanoyl-sn-glycerol 3-phosphate in the cytosol. 1-tetradecanoyl-sn-glycerol 3-phosphate O-acyltransferase (n-C14:0) (EC 2.3.1.51), no gene assigned. MetaNetX MNXR120588.
- Tetradecenoyl-ACP + 1-tetradec-7-enoyl-sn-glycerol 3-phosphate -> ACP + 1,2-ditetradec-7-enoyl-sn-glycerol 3-phosphate in the cytosol. 1-tetradec-7-enoyl-sn-glycerol 3-phosphate O-acyltransferase (n-C14:1) (EC 2.3.1.51), no gene assigned.
- Palmitoyl-ACP + 1-hexadecanoyl-sn-glycerol 3-phosphate -> ACP + 1,2-dihexadecanoyl-sn-glycerol 3-phosphate in the cytosol. 1-hexadecanoyl-sn-glycerol 3-phosphate O-acyltransferase (n-C16:0) (EC 2.3.1.51), no gene assigned.
- Hexadecenoyl-ACP + 1-hexadec-9-enoyl-sn-glycerol 3-phosphate -> ACP + 1,2-dihexadec-9-enoyl-sn-glycerol 3-phosphate in the cytosol. 1-hexadec-7-enoyl-sn-glycerol 3-phosphate O-acyltransferase (n-C16:1) (EC 2.3.1.51), no gene assigned.
- H+ + Octadecanoyl-ACP + 1-octadecanoyl-sn-glycerol 3-phosphate -> ACP + 1,2-dioctadecanoyl-sn-glycerol 3-phosphate in the cytosol. 1-octadecanoyl-sn-glycerol 3-phosphate O-acyltransferase (n-C18:0) (EC 2.3.1.51), no gene assigned.
- Octadecenoyl-ACP + 1-octadec-11-enoyl-sn-glycerol 3-phosphate -> ACP + 1,2-dioctadec-11-enoyl-sn-glycerol 3-phosphate in the cytosol. 1-octadec-7-enoyl-sn-glycerol 3-phosphate O-acyltransferase (n-C18:1) (EC 2.3.1.51), no gene assigned.
- Palmitoyl-CoA + 1-hexadecanoyl-sn-glycerol 3-phosphate -> CoA + 1,2-dihexadecanoyl-sn-glycerol 3-phosphate in the cytosol. palmitoyl-1-acylglycerol-3-phosphate O-acyltransferase (EC 2.3.1.51), no gene assigned.
- H+ + Myristoyl-CoA + 1-tetradecanoyl-sn-glycerol 3-phosphate -> CoA + 1,2-ditetradecanoyl-sn-glycerol 3-phosphate in the cytosol. myristoyl-1-acylglycerol-3-phosphate O-acyltransferase (EC 2.3.1.51), no gene assigned. MetaNetX MNXR120587.
- H+ + strcoa + 1-octadecanoyl-sn-glycerol 3-phosphate -> CoA + 1,2-dioctadecanoyl-sn-glycerol 3-phosphate in the cytosol. stearoyl-1-acylglycerol-3-phosphate O-acyltransferase (EC 2.3.1.51), no gene assigned.
- fa11coa + 1-isoheptadecanoyl-sn-glycerol 3-phosphate -> H+ + CoA + 1,2-diisoheptadecanoyl-sn-glycerol 3-phosphate in the cytosol. isoheptadecanoyl-1-acylglycerol-3-phosphate O-acyltransferase (EC 2.3.1.51), no gene assigned.
- fa12coa + 1-anteisoheptadecanoyl-sn-glycerol 3-phosphate -> H+ + CoA + 1,2-dianteisoheptadecanoyl-sn-glycerol 3-phosphate in the cytosol. anteisoheptadecanoyl-1-acylglycerol-3-phosphate O-acyltransferase (EC 2.3.1.51), no gene assigned.
- fa1coa + 1-isotetradecanoyl-sn-glycerol 3-phosphate -> H+ + CoA + 1,2-diisotetradecanoyl-sn-glycerol 3-phosphate in the cytosol. isotetradecanoyl-1-acylglycerol-3-phosphate O-acyltransferase (EC 2.3.1.51), no gene assigned.
- fa3coa + 1-isopentadecanoyl-sn-glycerol 3-phosphate -> H+ + CoA + 1,2-diisopentadecanoyl-sn-glycerol 3-phosphate in the cytosol. isopentadecanoyl-1-acylglycerol-3-phosphate O-acyltransferase (EC 2.3.1.51), no gene assigned.
- fa4coa + 1-anteisopentadecanoyl-sn-glycerol 3-phosphate -> H+ + CoA + 1,2-dianteisopentadecanoyl-sn-glycerol 3-phosphate in the cytosol. anteisopentadecanoyl-1-acylglycerol-3-phosphate O-acyltransferase (EC 2.3.1.51), no gene assigned.
- fa6coa + 1-isohexadecanoyl-sn-glycerol 3-phosphate -> H+ + CoA + 1,2-diisohexadecanoyl-sn-glycerol 3-phosphate in the cytosol. isohexadecanoyl-1-acylglycerol-3-phosphate O-acyltransferase (EC 2.3.1.51), no gene assigned.